One subsystem of Path2Models BMID000000142259, a genome-scale metabolic model of Edwardsiella tarda C07-087: 28 reactions and 19 genes.
The model assigns no subsystems; reactions are grouped by the KEGG pathway of their KEGG reaction, so a group may be only a fragment of its pathway. Arrows are two-way because the pipeline did not curate directions.

- H2O + 1,4-dihydroxy-2-naphthoyl-CoA(4-) <-> H(+) + 4-(2'-carboxyphenyl)-4-oxobutyryl-CoA in the intracellular. 4-(2-carboxyphenyl)-4-oxobutanoyl-CoA dehydratase (cyclizing) (EC 4.1.3.36), encoded by ETAC_11125. KEGG R07263.
- diphosphate(3-) + AMP + 4-(2'-carboxyphenyl)-4-oxobutyryl-CoA <-> CoA + 2-succinatobenzoate + ATP in the intracellular. O-Succinylbenzoate:CoA ligase (AMP-forming) (EC 6.2.1.26), encoded by ETAC_11115. KEGG R04030.
- 2-succinatobenzoate + H2O <-> (1R,6R)-2-(3-carboxylatopropanoyl)-6-hydroxycyclohexa-2,4-diene-1-carboxylate in the intracellular. (1R,6R)-6-hydroxy-2-succinylcyclohexa-2,4-diene-1-carboxylate hydrolyase (2-succinylbenzoate-forming) (EC 4.2.1.113), encoded by ETAC_11120. KEGG R04031.
- (1R,6R)-2-(3-carboxylatopropanoyl)-6-hydroxycyclohexa-2,4-diene-1-carboxylate + pyruvate <-> 2-succinyl-5-enolpyruvyl-6-hydroxy-3-cyclohexene-1-carboxylate in the intracellular. 2-succinyl-6-hydroxy-2,4-cyclohexadiene-1-carboxylate synthase (EC 4.2.99.20), encoded by ETAC_11130. KEGG R08166.
- H(+) + 2-oxoglutarate + isochorismate(2-) <-> CO(2) + 2-succinyl-5-enolpyruvyl-6-hydroxy-3-cyclohexene-1-carboxylate in the intracellular. 2-succinyl-5-enolpyruvyl-6-hydroxy-3-cyclohexene-1-carboxylate synthase (EC 2.2.1.9), encoded by ETAC_11135. KEGG R08165.
- H(+) + 4-Hydroxy-3-polyprenylbenzoate <-> CO(2) + 2-Polyprenylphenol in the intracellular. 4-hydroxy-3-polyprenylbenzoate carboxy-lyase (EC 4.1.1.-), encoded by ETAC_00640 or ETAC_11400. KEGG R04985.
- H2O + NADP(+) + 2-Polyprenyl-6-hydroxyphenol <-> H(+) + dioxygen + 2-Polyprenylphenol + NADPH in the intracellular. 2-polyprenylphenol,NADPH:oxygen oxidoreductase (6-hydroxylating), encoded by ETAC_00600. KEGG R08768.
- 3-(all-trans-octaprenyl)benzene-1,2-diol + H2O + NADP(+) <-> H(+) + 2-octaprenylphenol + dioxygen + NADPH in the intracellular. R04987 (EC 1.14.13.-), encoded by ETAC_00600. KEGG R04987.
- H(+) + 4-hydroxy-3-octaprenylbenzoate <-> CO(2) + 2-octaprenylphenol in the intracellular. 3-octaprenyl-4-hydroxybenzoate carboxy-lyase (EC 4.1.1.-), encoded by ETAC_00640 or ETAC_11400. KEGG R04986.
- 1,4-dihydroxy-2-naphthoate + all-trans-Octaprenyl diphosphate <-> diphosphate(3-) + CO(2) + 2-Demethylmenaquinone in the intracellular. all-trans-polyprenyl diphosphate:1,4-dihydroxy-2-naphthoate polyprenyltransferase (EC 2.5.1.74), encoded by ETAC_16310. KEGG R05617.
- H(+) + S-adenosyl-L-homocysteine + Menaquinone <-> S-adenosyl-L-methionine + 2-Demethylmenaquinone in the intracellular. S-adenosyl-L-methione:demethylmenaquinone methyltransferase (EC 2.1.1.163), encoded by ETAC_00590. KEGG R04993.
- H(+) + S-adenosyl-L-homocysteine + 2-Polyprenyl-6-methoxyphenol <-> S-adenosyl-L-methionine + 2-Polyprenyl-6-hydroxyphenol in the intracellular. S-adenosyl-L-methionine:3-polyprenylcatechol 1-O-methyltransferase (EC 2.1.1.222), encoded by ETAC_11035. KEGG R08769.
- H(+) + 2-methoxy-6-(all-trans-octaprenyl)phenol + S-adenosyl-L-homocysteine <-> S-adenosyl-L-methionine + 3-(all-trans-octaprenyl)benzene-1,2-diol in the intracellular. S-adenosyl-L-methionine:3-(all-trans-octaprenyl)benzene-1,2-diol 2-O-methyltransferase (EC 2.1.1.222, 2.1.1.64), encoded by ETAC_11035. KEGG R04988.
- S-adenosyl-L-homocysteine + Ubiquinone <-> S-adenosyl-L-methionine + 2-Polyprenyl-3-methyl-5-hydroxy-6-methoxy-1,4-benzoquinone in the intracellular. R08781 (EC 2.1.1.114, 2.1.1.64), encoded by ETAC_11035. KEGG R08781.
- H2O + NADP(+) + 2-Polyprenyl-3-methyl-5-hydroxy-6-methoxy-1,4-benzoquinone <-> H(+) + dioxygen + NADPH + 2-Polyprenyl-3-methyl-6-methoxy-1,4-benzoquinone in the intracellular. R08775 (EC 1.14.13.-), encoded by ETAC_12610. KEGG R08775.
- S-adenosyl-L-homocysteine + 2-Polyprenyl-3-methyl-6-methoxy-1,4-benzoquinone <-> S-adenosyl-L-methionine + 2-Polyprenyl-6-methoxy-1,4-benzoquinone in the intracellular. R08774 (EC 2.1.1.201), encoded by ETAC_00590. KEGG R08774.
- H2O + 2-Polyprenyl-6-methoxy-1,4-benzoquinone <-> dioxygen + 2-Polyprenyl-6-methoxyphenol in the intracellular. R08773 (EC 1.14.13.-), encoded by ETAC_14170. KEGG R08773.
- 2-methoxy-6-(all-trans-octaprenyl)phenol + dioxygen + NADPH <-> 6-methoxy-2-octaprenyl-1,4-benzoquinone + H2O + NADP(+) in the intracellular. R04989 (EC 1.14.13.-), encoded by ETAC_14170. KEGG R04989.
- H(+) + S-adenosyl-L-homocysteine + 2-Octaprenyl-3-methyl-6-methoxy-1,4-benzoquinone <-> S-adenosyl-L-methionine + 6-methoxy-2-octaprenyl-1,4-benzoquinone in the intracellular. methyltransferase (EC 2.1.1.163, 2.1.1.201), encoded by ETAC_00590. KEGG R04990.
- H(+) + S-adenosyl-L-homocysteine + Ubiquinone-8 <-> S-adenosyl-L-methionine + 5-hydroxy-6-methoxy-3-methyl-2-octaprenyl-1,4-benzoquinone in the intracellular. R05614 (EC 2.1.1.64), encoded by ETAC_11035. KEGG R05614.
- H2O + NADP(+) + 5-hydroxy-6-methoxy-3-methyl-2-octaprenyl-1,4-benzoquinone <-> H(+) + dioxygen + NADPH + 2-Octaprenyl-3-methyl-6-methoxy-1,4-benzoquinone in the intracellular. 2-Octaprenyl-3-methyl-6-methoxy-1,4-benzoquinone ,NADPH2:oxygen oxidoreductase (EC 1.14.13.-), encoded by ETAC_12610. KEGG R06146.
- H(+) + Phylloquinone + S-adenosyl-L-homocysteine <-> S-adenosyl-L-methionine + demethylphylloquinone in the intracellular. R06859 (EC 2.1.1.163), encoded by ETAC_00590. KEGG R06859.
- 1,4-dihydroxy-2-naphthoate + Phytyl diphosphate <-> diphosphate(3-) + CO(2) + demethylphylloquinone in the intracellular. R06858 (EC 2.5.1.-), encoded by ETAC_16310. KEGG R06858.
- H(+) + diphosphate(3-) + 4-Hydroxy-3-polyprenylbenzoate <-> 4-hydroxybenzoate + all-trans-Polyprenyl diphosphate in the intracellular. Polyisopentenylpyrolinate:4-hydroxybenzoate nonaprenyltransferase (EC 2.5.1.-, 2.5.1.39), encoded by ETAC_00905. KEGG R05000.
- 4-hydroxybenzoate + pyruvate <-> chorismate(2-) in the intracellular. chorismate pyruvate-lyase (4-hydroxybenzoate-forming) (EC 4.1.3.40), encoded by ETAC_00900. KEGG R01302.
- chorismate(2-) <-> isochorismate(2-) in the intracellular. chorismate hydroxymutase (EC 5.4.4.2, 5.4.99.6), encoded by ETAC_11140. KEGG R01717.
- 4-hydroxybenzoate + all-trans-Octaprenyl diphosphate <-> diphosphate(3-) + 4-hydroxy-3-octaprenylbenzoate in the intracellular. all-trans-octaprenyl-diphosphate:4-hydroxybenzoate 3-octaprenyltransferase (EC 2.5.1.-, 2.5.1.39), encoded by ETAC_00905. KEGG R05615.
- 2-oxoglutarate + L-tyrosine zwitterion <-> 3-(4-hydroxyphenyl)pyruvate + L-glutamate in the intracellular. L-tyrosine:2-oxoglutarate aminotransferase (EC 2.6.1.1, 2.6.1.5, 2.6.1.57, 2.6.1.9), encoded by ETAC_01990 or ETAC_10760 or ETAC_15175. KEGG R00734.

Subsystem: Ubiquinone and other terpenoid-quinone biosynthesis